Tryptophan metabolism - Variovorax sp. EBFNA2
KEGG pathway vae00380
Organism: Variovorax sp. EBFNA2 (Prokaryotes > Bacteria > Betaproteobacteria > Variovorax)
Projected from a reference pathway through KEGG orthologs, so not all of it need apply to this organism.
Only part of this genome's gene assignments is listed here.
Class: Metabolism > Amino acid metabolism

[Reactions]
L-Formylkynurenine => L-Kynurenine. L-Formylkynurenine + H2O <=> Formate + L-Kynurenine (R01959, EC 3.5.1.9). Catalysed by arylformamidase: kynB (RZE79_23500).
3-Hydroxy-L-kynurenine => 3-Hydroxyanthranilate. 3-Hydroxy-L-kynurenine + H2O <=> 3-Hydroxyanthranilate + L-Alanine (R02668, EC 3.7.1.3). Catalysed by kynureninase: kynU (RZE79_23505).
3-Hydroxyanthranilate => Cinnavalininate. 2 3-Hydroxyanthranilate + 4 Oxygen <=> Cinnavalininate + 2 Superoxide + 2 Hydrogen peroxide + 2 H+ (R02670, EC 1.11.1.21, 1.11.1.6). Catalysed by catalase: RZE79_02740, RZE79_12865; catalase-peroxidase: katG (RZE79_19250).
(Indol-3-yl)acetamide => Indole-3-acetate. (Indol-3-yl)acetamide + H2O <=> Indole-3-acetate + Ammonia (R03096, EC 3.5.1.-). Catalysed by indoleacetamide hydrolase: iaaH (RZE79_34745).
3-Indoleacetonitrile => Indole-3-acetate. 3-Indoleacetonitrile + 2 H2O <=> Indole-3-acetate + Ammonia (R03093, EC 3.5.5.1). Catalysed by nitrilase: RZE79_32055.
3-Indoleacetonitrile => (Indol-3-yl)acetamide. (Indol-3-yl)acetamide <=> 3-Indoleacetonitrile + H2O (R04020, EC 4.2.1.84). Catalysed by nitrile hydratase subunit alpha: nthA (RZE79_09935); nitrile hydratase subunit beta: nthB (RZE79_09940).
L-Formylkynurenine => Formylanthranilate. L-Formylkynurenine + H2O <=> Formylanthranilate + L-Alanine (R03936, EC 3.7.1.3). Catalysed by kynureninase: kynU.
Formylanthranilate => Anthranilate. Formylanthranilate + H2O <=> Formate + Anthranilate (R00988, EC 3.5.1.9). Catalysed by arylformamidase: kynB.
L-Kynurenine => Anthranilate. L-Kynurenine + H2O <=> Anthranilate + L-Alanine (R00987, EC 3.7.1.3). Catalysed by kynureninase: kynU.
2-Oxoadipate => Glutaryl-CoA. 2-Oxoadipate + CoA + NAD+ <=> Glutaryl-CoA + CO2 + NADH + H+ (R01933, EC 1.2.1.-). Catalysed by dihydrolipoyl dehydrogenase: lpdA (RZE79_18645), lpdA (RZE79_18695); 2-oxoglutarate dehydrogenase E2 component (dihydrolipoamide succinyltransferase): odhB (RZE79_18650).
Crotonoyl-CoA => (S)-3-Hydroxybutanoyl-CoA. (S)-3-Hydroxybutanoyl-CoA <=> Crotonoyl-CoA + H2O (R03026, EC 4.2.1.17). Catalysed by enoyl-CoA hydratase: RZE79_26460; 3-hydroxyacyl-CoA dehydrogenase / enoyl-CoA hydratase / 3-hydroxybutyryl-CoA epimerase / enoyl-CoA isomerase: fadB (RZE79_26720).
(S)-3-Hydroxybutanoyl-CoA => Acetoacetyl-CoA. (S)-3-Hydroxybutanoyl-CoA + NAD+ <=> Acetoacetyl-CoA + NADH + H+ (R01975, EC 1.1.1.35). Catalysed by 3-hydroxyacyl-CoA dehydrogenase / enoyl-CoA hydratase / 3-hydroxybutyryl-CoA epimerase / enoyl-CoA isomerase: fadB.
Acetoacetyl-CoA => Acetyl-CoA. 2 Acetyl-CoA <=> CoA + Acetoacetyl-CoA (R00238, EC 2.3.1.9). Catalysed by acetyl-CoA C-acetyltransferase: RZE79_26740, RZE79_26795.
5-Hydroxy-N-formylkynurenine => 5-Hydroxykynurenine. 5-Hydroxy-N-formylkynurenine + H2O <=> 5-Hydroxykynurenine + Formate (R04911, EC 3.5.1.9). Catalysed by arylformamidase: kynB.
